698737.3 (emmamglass/PATHGENN): Amino sugar and nucleotide sugar metabolism
Organism: Staphylococcus lugdunensis HKU09-01
18 reactions and 22 genes.
The model file names no subsystems; reactions are grouped by the subsystem or pathway that their identifiers have in BiGG, VMH, KEGG or MetaCyc, so a group may be only a fragment of its pathway.
Identifiers like slg:SLGD_00269 are KEGG genes, often of other species, which seem to stand in for this genome's matching genes.

reaction | equation | compartment | EC | gene rule | PMID
N-Acetylneuraminate pyruvate-lyase (N-acetyl-D-mannosamine-forming) | 5-acetamido-3,5-dideoxy-D-glycero-beta-D-galacto-non-2-ulopyranosonate <-> N-Acetyl-D-mannosamine + Pyruvate | cytosol | 4.1.3.3 | slg:SLGD_00269 | -
chitobiose N-acetylglucosaminohydrolase | Chitobiose + H2O <-> 2 N-Acetyl-beta-D-glucosamine | cytosol | 3.2.1.52 | sln:SLUG_00250 or slg:SLGD_02573 | -
Protein-N(pai)-phosphohistidine:sugar N(pai)-phosphotransferase | N-Acetyl-beta-D-glucosamine + Protein N-pros-phosphohistidine <-> N-Acetyl-D-glucosamine 6-phosphate + Protein histidine | cytosol | 2.7.1.69 | slg:SLGD_01205 | -
N-Acetyl-D-glucosamine-6-phosphate amidohydrolase | N-Acetyl-D-glucosamine 6-phosphate + H2O <-> Acetate + D-Glucosamine phosphate | cytosol | 3.5.1.25 | slg:SLGD_00263 | -
D-Glucosamine-6-Phosphate Aminohydrolase (Ketol Isomerizing) | H2O + D-Glucosamine phosphate <-> NH3 + 6-O-phosphonato-beta-D-fructofuranose | cytosol | 3.5.99.6 | slg:SLGD_00265 or sbac:BVH56_02370 | -
Phosphoglucosamine Mutase | D-Glucosamine phosphate <-> D-Glucosamine1-phosphate | cytosol | 5.4.2.10 | slg:SLGD_00864 | -
Glucosamine-1-Phosphate N-Acetyltransferase | Acetyl-CoA + D-Glucosamine1-phosphate -> CoA + H+ + N-Acetyl-D-glucosamine1-phosphate | cytosol | 2.3.1.157 | slg:SLGD_02409 | -
Udp-N-Acetylglucosamine Diphosphorylase | UTP + N-Acetyl-D-glucosamine1-phosphate <-> PPi + UDP-N-acetylglucosamine | cytosol | 2.7.7.23 | pmq:PM3016_6624 or slg:SLGD_02409 | -
Udp-N-Acetylglucosamine Hydro-Lyase (Inverting; Udp-2-Acetamido-2,6-Dideoxy-Beta-L-Arabino-Hexos-4-Ulose-Forming) | UDP-N-acetylglucosamine -> UDP-2-acetamido-2,6-dideoxy-beta-L-arabino-4-hexulose + H2O | cytosol | 4.2.1.115 | slg:SLGD_00327 or ggh:GHH_c32060 | -
UDP-N-acetyl-D-glucosamine 2-epimerase | UDP-N-acetylglucosamine <-> UDP-N-acetyl-D-mannosamine | cytosol | 5.1.3.14 | aem:CK911_10465 or slg:SLGD_00338 | -
UDP-N-acetyl-D-mannosamine:NAD+ 1-oxidoreductase | H2O + 2 NAD + UDP-N-acetyl-D-mannosamine <-> UDP-N-acetyl-D-mannosaminouronate + 2 NADH + 3 H+ | cytosol | 1.1.1.-, 1.1.1.336 | slg:SLGD_00337 | -
Phosphoenolpyruvate:Udp-N-Acetyl-D-Glucosamine 1-Carboxyvinyl-Transferase | UDP-N-acetylglucosamine + Phosphoenolpyruvate -> UDP-N-acetylglucosamine enolpyruvate + Phosphate | cytosol | 2.5.1.7 | slg:SLGD_00900 or slg:SLGD_00923 | -
UDP-N-acetylmuramate:NADP+ oxidoreductase | NADP + UDP-MurNAc <-> UDP-N-acetylglucosamine enolpyruvate + NADPH + H+ | cytosol | 1.1.1.158, 1.3.1.98 | slg:SLGD_02091 | -
UDP-N-acetylmuramate:NADP+ oxidoreductase | UDP-MurNAc + NAD <-> NADH + H+ + UDP-N-acetylglucosamine enolpyruvate | cytosol | 1.1.1.158, 1.3.1.98 | slg:SLGD_02091 | -
N-Acetylmuramate 6-Phosphate Hydro-Lyase (N-Acetyl-D-Glucosamine 6-Phosphate Forming) | 2-acetamido-3-O-[(1R)-1-carboxylatoethyl]-2-deoxy-6-O-phosphonato-beta-D-glucopyranose + H2O <-> D-Lactate + N-Acetyl-D-glucosamine 6-phosphate | cytosol | 4.2.1.126 | slg:SLGD_00715 | -
N-Acetyl-D-glucosamine 6-phosphate 2-epimerase | N-Acetyl-D-glucosamine 6-phosphate <-> N-Acetylmannosamine 6-phosphate | cytosol | 5.1.3.9 | slg:SLGD_00266 | -
Protein-N(pai)-phosphohistidine:sugar N(pai)-phosphotransferase | N-Acetylmuramate + Protein N-pros-phosphohistidine <-> 2-acetamido-3-O-[(1R)-1-carboxylatoethyl]-2-deoxy-6-O-phosphonato-beta-D-glucopyranose + Protein histidine | cytosol | 2.7.1.69 | slg:SLGD_01515 | -
Udp-4-Deoxy-4-Formamido-L-Arabinose:Undecaprenyl-Phosphate 4-Deoxy-4-Formamido-L-Arabinosyltransferase | UDP-L-Ara4FN + H+ + Undecaprenylphosphate <-> Undecaprenyl phosphate alpha-L-Ara4FN + UDP | cytosol | 2.4.2.-, 2.7.8.30 | pmai:CF386_11325 | -

Genes: pmq:PM3016_6624, slg:SLGD_02409, slg:SLGD_00327, ggh:GHH_c32060, slg:SLGD_00269, aem:CK911_10465, slg:SLGD_00338, slg:SLGD_00263, slg:SLGD_00265, sbac:BVH56_02370, sln:SLUG_00250, slg:SLGD_02573, slg:SLGD_00864, slg:SLGD_02091, slg:SLGD_00900, slg:SLGD_00923, slg:SLGD_01515, pmai:CF386_11325, slg:SLGD_00715, slg:SLGD_01205, slg:SLGD_00266, slg:SLGD_00337